A KEGG organism pathway
Organism: Enterobacter huaxiensis (Prokaryotes > Bacteria > Enterobacteria > Enterobacter) (part 1 of 2)
Genes are placed on KEGG's reference pathway by orthology. The organism may not use every step.

Reaction sequence 1
1) L-Glutamate => L-Glutamyl-tRNA(Glu). tRNA(Glu) + L-Glutamate + ATP <=> L-Glutamyl-tRNA(Glu) + Diphosphate + AMP (R05578, EC 6.1.1.17). Catalysed by glutamyl-tRNA synthetase: gltX (D5067_0006760).
2) L-Glutamyl-tRNA(Glu) => (S)-4-Amino-5-oxopentanoate. L-Glutamyl-tRNA(Glu) + NADPH + H+ <=> (S)-4-Amino-5-oxopentanoate + tRNA(Glu) + NADP+ (R04109, EC 1.2.1.70). Catalysed by glutamyl-tRNA reductase: hemA (D5067_0010005).
3) (S)-4-Amino-5-oxopentanoate => 5-Aminolevulinate. 5-Aminolevulinate <=> (S)-4-Amino-5-oxopentanoate (R02272, EC 5.4.3.8). Catalysed by glutamate-1-semialdehyde 2,1-aminomutase: hemL (D5067_0018890).
4) 5-Aminolevulinate => Porphobilinogen. 2 5-Aminolevulinate <=> Porphobilinogen + 2 H2O (R00036, EC 4.2.1.24). Catalysed by porphobilinogen synthase: hemB (D5067_0018125).
5) Porphobilinogen => Hydroxymethylbilane. 4 Porphobilinogen + H2O <=> Hydroxymethylbilane + 4 Ammonia (R00084, EC 2.5.1.61). Catalysed by hydroxymethylbilane synthase: hemC (D5067_0000890).
6) Hydroxymethylbilane => Uroporphyrinogen III. Hydroxymethylbilane <=> Uroporphyrinogen III + H2O (R03165, EC 4.2.1.75). Catalysed by uroporphyrinogen-III synthase: hemD (D5067_0000885).
7) Uroporphyrinogen III => Coproporphyrinogen III. Uroporphyrinogen III <=> Coproporphyrinogen III + 4 CO2 (R03197, EC 4.1.1.37). Catalysed by uroporphyrinogen decarboxylase: hemE (D5067_0022035).
8) Coproporphyrinogen III => Protoporphyrinogen IX. Coproporphyrinogen III + Oxygen <=> Protoporphyrinogen IX + 2 CO2 + 2 H2O (R03220, EC 1.3.3.3). Catalysed by coproporphyrinogen III oxidase: hemF (D5067_0006615). Alternatively: Coproporphyrinogen III + 2 S-Adenosyl-L-methionine <=> Protoporphyrinogen IX + 2 CO2 + 2 L-Methionine + 2 5'-Deoxyadenosine (R06895, EC 1.3.98.3). Catalysed by oxygen-independent coproporphyrinogen III oxidase: hemN (D5067_0023165).
9) Protoporphyrinogen IX => Protoporphyrin. Protoporphyrinogen IX + 3 Quinone <=> Protoporphyrin + 3 Hydroquinone (R09489, EC 1.3.5.3). Catalysed by menaquinone-dependent protoporphyrinogen oxidase: hemG (D5067_0001085).
10) Protoporphyrin => Heme. Protoporphyrin + Fe2+ <=> Heme + 2 H+ (R00310, EC 4.98.1.1). Catalysed by protoporphyrin/coproporphyrin ferrochelatase: D5067_0017535.

Reaction sequence 2
1) Malonyl-[acyl-carrier protein] => Malonyl-[acp] methyl ester. S-Adenosyl-L-methionine + Malonyl-[acyl-carrier protein] <=> S-Adenosyl-L-homocysteine + Malonyl-[acp] methyl ester (R09543, EC 2.1.1.197). Catalysed by malonyl-CoA O-methyltransferase: bioC (D5067_0016035).
2) Malonyl-[acp] methyl ester => 3-Ketoglutaryl-[acp] methyl ester. Malonyl-[acp] methyl ester + Malonyl-[acyl-carrier protein] <=> 3-Ketoglutaryl-[acp] methyl ester + CO2 + Acyl-carrier protein (R10115, EC 2.3.1.179, 2.3.1.41). Catalysed by 3-oxoacyl-[acyl-carrier-protein] synthase I: fabB (D5067_0007075); 3-oxoacyl-[acyl-carrier-protein] synthase II: fabF (D5067_0014150), D5067_0018540.
3) 3-Ketoglutaryl-[acp] methyl ester => 3-Hydroxyglutaryl-[acp] methyl ester. 3-Ketoglutaryl-[acp] methyl ester + NADPH + H+ <=> 3-Hydroxyglutaryl-[acp] methyl ester + NADP+ (R10116, EC 1.1.1.100). Catalysed by 3-oxoacyl-[acyl-carrier protein] reductase: D5067_0012785, fabG (D5067_0014160), D5067_0018525.
4) 3-Hydroxyglutaryl-[acp] methyl ester => Enoylglutaryl-[acp] methyl ester. 3-Hydroxyglutaryl-[acp] methyl ester <=> Enoylglutaryl-[acp] methyl ester + H2O (R10117, EC 4.2.1.59). Catalysed by 3-hydroxyacyl-[acyl-carrier-protein] dehydratase: fabZ (D5067_0018765).
5) Enoylglutaryl-[acp] methyl ester => Glutaryl-[acp] methyl ester. Enoylglutaryl-[acp] methyl ester + NADPH + H+ <=> Glutaryl-[acp] methyl ester + NADP+ (R10118, EC 1.3.1.10). Catalysed by enoyl-[acyl-carrier protein] reductase I: fabI (D5067_0010435).
6) Glutaryl-[acp] methyl ester => 3-Ketopimeloyl-[acp] methyl ester. Glutaryl-[acp] methyl ester + Malonyl-[acyl-carrier protein] <=> 3-Ketopimeloyl-[acp] methyl ester + CO2 + Acyl-carrier protein (R10119, EC 2.3.1.179, 2.3.1.41). Catalysed by 3-oxoacyl-[acyl-carrier-protein] synthase I: fabB; 3-oxoacyl-[acyl-carrier-protein] synthase II: fabF, D5067_0018540.
7) 3-Ketopimeloyl-[acp] methyl ester => 3-Hydroxypimeloyl-[acp] methyl ester. 3-Ketopimeloyl-[acp] methyl ester + NADPH + H+ <=> 3-Hydroxypimeloyl-[acp] methyl ester + NADP+ (R10120, EC 1.1.1.100). Catalysed by 3-oxoacyl-[acyl-carrier protein] reductase: D5067_0012785, fabG, D5067_0018525.
8) 3-Hydroxypimeloyl-[acp] methyl ester => Enoylpimeloyl-[acp] methyl ester. 3-Hydroxypimeloyl-[acp] methyl ester <=> Enoylpimeloyl-[acp] methyl ester + H2O (R10121, EC 4.2.1.59). Catalysed by 3-hydroxyacyl-[acyl-carrier-protein] dehydratase: fabZ.
9) Enoylpimeloyl-[acp] methyl ester => Pimeloyl-[acyl-carrier protein] methyl ester. Enoylpimeloyl-[acp] methyl ester + NADPH + H+ <=> Pimeloyl-[acyl-carrier protein] methyl ester + NADP+ (R10122, EC 1.3.1.10). Catalysed by enoyl-[acyl-carrier protein] reductase I: fabI.
10) Pimeloyl-[acyl-carrier protein] methyl ester => Pimeloyl-[acyl-carrier protein]. Pimeloyl-[acyl-carrier protein] methyl ester + H2O <=> Pimeloyl-[acyl-carrier protein] + Methanol (R09725, EC 3.1.1.85). Catalysed by pimeloyl-[acyl-carrier protein] methyl ester esterase: bioH (D5067_0001645).

Reaction sequence 3
1) GTP => 2,5-Diamino-6-(5-phospho-D-ribosylamino)pyrimidin-4(3H)-one. GTP + 4 H2O <=> Formate + 2,5-Diamino-6-(5-phospho-D-ribosylamino)pyrimidin-4(3H)-one + 2 Orthophosphate (R00425, EC 3.5.4.25). Catalysed by GTP cyclohydrolase II: ribA (D5067_0010370).
2) 2,5-Diamino-6-(5-phospho-D-ribosylamino)pyrimidin-4(3H)-one => 5-Amino-6-(5'-phosphoribosylamino)uracil. 2,5-Diamino-6-(5-phospho-D-ribosylamino)pyrimidin-4(3H)-one + H2O <=> 5-Amino-6-(5'-phosphoribosylamino)uracil + Ammonia (R03459, EC 3.5.4.26). Catalysed by diaminohydroxyphosphoribosylaminopyrimidine deaminase / 5-amino-6-(5-phosphoribosylamino)uracil reductase: ribD (D5067_0017895).
3) 5-Amino-6-(5'-phosphoribosylamino)uracil => 5-Amino-6-(5'-phospho-D-ribitylamino)uracil. 5-Amino-6-(5'-phospho-D-ribitylamino)uracil + NADP+ <=> 5-Amino-6-(5'-phosphoribosylamino)uracil + NADPH + H+ (R03458, EC 1.1.1.193). Catalysed by diaminohydroxyphosphoribosylaminopyrimidine deaminase / 5-amino-6-(5-phosphoribosylamino)uracil reductase: ribD.
4) 5-Amino-6-(5'-phospho-D-ribitylamino)uracil => 5-Amino-6-(1-D-ribitylamino)uracil. 5-Amino-6-(5'-phospho-D-ribitylamino)uracil + H2O <=> 5-Amino-6-(1-D-ribitylamino)uracil + Orthophosphate (R07280, EC 3.1.3.104). Catalysed by FMN hydrolase / 5-amino-6-(5-phospho-D-ribitylamino)uracil phosphatase: D5067_0015640; FMN hydrolase / 5-amino-6-(5-phospho-D-ribitylamino)uracil phosphatase: yigB (D5067_0000925).
5) New starting compound: D-Ribulose 5-phosphate => L-3,4-Dihydroxybutan-2-one 4-phosphate. D-Ribulose 5-phosphate <=> L-3,4-Dihydroxybutan-2-one 4-phosphate + Formate (R07281, EC 4.1.99.12). Catalysed by 3,4-dihydroxy 2-butanone 4-phosphate synthase: ribB (D5067_0003395).
6) 5-Amino-6-(1-D-ribitylamino)uracil + L-3,4-Dihydroxybutan-2-one 4-phosphate => 6,7-Dimethyl-8-(D-ribityl)lumazine. 5-Amino-6-(1-D-ribitylamino)uracil + L-3,4-Dihydroxybutan-2-one 4-phosphate <=> 6,7-Dimethyl-8-(D-ribityl)lumazine + 2 H2O + Orthophosphate (R04457, EC 2.5.1.78). Catalysed by 6,7-dimethyl-8-ribityllumazine synthase: ribE (D5067_0017890).
7) 6,7-Dimethyl-8-(D-ribityl)lumazine => Riboflavin. 2 6,7-Dimethyl-8-(D-ribityl)lumazine <=> Riboflavin + 5-Amino-6-(1-D-ribitylamino)uracil (R00066, EC 2.5.1.9). Catalysed by riboflavin synthase: D5067_0013245.
8) Riboflavin => FMN. ATP + Riboflavin <=> ADP + FMN (R00549, EC 2.7.1.26). Catalysed by riboflavin kinase / FMN adenylyltransferase: ribF (D5067_0019545).
9) FMN => FAD. ATP + FMN <=> Diphosphate + FAD (R00161, EC 2.7.7.2). Catalysed by riboflavin kinase / FMN adenylyltransferase: ribF.

Reaction sequence 4
1) Chorismate <=> Isochorismate (R01717, EC 5.4.4.2). Catalysed by menaquinone-specific isochorismate synthase: menF (D5067_0007360).
2) Isochorismate => 2-Succinyl-5-enolpyruvyl-6-hydroxy-3-cyclohexene-1-carboxylate. Isochorismate + 2-Oxoglutarate <=> 2-Succinyl-5-enolpyruvyl-6-hydroxy-3-cyclohexene-1-carboxylate + CO2 (R08165, EC 2.2.1.9). Catalysed by 2-succinyl-5-enolpyruvyl-6-hydroxy-3-cyclohexene-1-carboxylate synthase: menD (D5067_0007365).
3) 2-Succinyl-5-enolpyruvyl-6-hydroxy-3-cyclohexene-1-carboxylate => (1R,6R)-6-Hydroxy-2-succinylcyclohexa-2,4-diene-1-carboxylate. 2-Succinyl-5-enolpyruvyl-6-hydroxy-3-cyclohexene-1-carboxylate <=> (1R,6R)-6-Hydroxy-2-succinylcyclohexa-2,4-diene-1-carboxylate + Pyruvate (R08166, EC 4.2.99.20). Catalysed by 2-succinyl-6-hydroxy-2,4-cyclohexadiene-1-carboxylate synthase: menH (D5067_0007370).
4) (1R,6R)-6-Hydroxy-2-succinylcyclohexa-2,4-diene-1-carboxylate => 2-Succinylbenzoate. 2-Succinylbenzoate + H2O <=> (1R,6R)-6-Hydroxy-2-succinylcyclohexa-2,4-diene-1-carboxylate (R04031, EC 4.2.1.113). Catalysed by o-succinylbenzoate synthase: menC (D5067_0007380).
5) 2-Succinylbenzoate => 2-Succinylbenzoyl-CoA. ATP + 2-Succinylbenzoate + CoA <=> AMP + Diphosphate + 2-Succinylbenzoyl-CoA (R04030, EC 6.2.1.26). Catalysed by o-succinylbenzoate---CoA ligase: menE (D5067_0007385).
6) 2-Succinylbenzoyl-CoA => 1,4-Dihydroxy-2-naphthoyl-CoA. 2-Succinylbenzoyl-CoA <=> 1,4-Dihydroxy-2-naphthoyl-CoA + H2O (R07263, EC 4.1.3.36). Catalysed by naphthoate synthase: menB (D5067_0007375).
7) 1,4-Dihydroxy-2-naphthoyl-CoA => 1,4-Dihydroxy-2-naphthoate. 1,4-Dihydroxy-2-naphthoyl-CoA + H2O <=> 1,4-Dihydroxy-2-naphthoate + CoA (R07262, EC 3.1.2.28). Catalysed by 1,4-dihydroxy-2-naphthoyl-CoA hydrolase: menI (D5067_0013430).
8) 1,4-Dihydroxy-2-naphthoate + all-trans-Polyprenyl diphosphate => Demethylmenaquinol. all-trans-Polyprenyl diphosphate + 1,4-Dihydroxy-2-naphthoate <=> Demethylmenaquinol + Diphosphate + CO2 (R10757, EC 2.5.1.74). Catalysed by 1,4-dihydroxy-2-naphthoate polyprenyltransferase: menA (D5067_0022805).
9) Demethylmenaquinol => Menaquinol. Demethylmenaquinol + S-Adenosyl-L-methionine <=> Menaquinol + S-Adenosyl-L-homocysteine (R09736, EC 2.1.1.163). Catalysed by demethylmenaquinone methyltransferase / 2-methoxy-6-polyprenyl-1,4-benzoquinol methylase: ubiE (D5067_0001010).

Reaction sequence 5
1) Chorismate <=> 4-Hydroxybenzoate. 4-Hydroxybenzoate + Pyruvate <=> Chorismate (R01302, EC 4.1.3.40). Catalysed by chorismate lyase: ubiC (D5067_0021855).
2) 4-Hydroxybenzoate + all-trans-Polyprenyl diphosphate => 4-Hydroxy-3-polyprenylbenzoate. all-trans-Polyprenyl diphosphate + 4-Hydroxybenzoate <=> 4-Hydroxy-3-polyprenylbenzoate + Diphosphate (R05000, EC 2.5.1.39). Catalysed by 4-hydroxybenzoate polyprenyltransferase: D5067_0021850.
3) 4-Hydroxy-3-polyprenylbenzoate => 2-Polyprenylphenol. 2-Polyprenylphenol + CO2 <=> 4-Hydroxy-3-polyprenylbenzoate (R04985, EC 4.1.1.98). Catalysed by 4-hydroxy-3-polyprenylbenzoate decarboxylase: ubiD (D5067_0001050); flavin prenyltransferase: D5067_0004910, D5067_0007135.
4) 2-Polyprenylphenol => 2-Polyprenyl-6-hydroxyphenol. 2-Polyprenylphenol + NADPH + H+ + Oxygen <=> 2-Polyprenyl-6-hydroxyphenol + NADP+ + H2O (R08768, EC 1.14.13.240). Catalysed by 2-polyprenylphenol 6-hydroxylase: ubiI (D5067_0004180).
5) 2-Polyprenyl-6-hydroxyphenol => 2-Polyprenyl-6-methoxyphenol. 2-Polyprenyl-6-hydroxyphenol + S-Adenosyl-L-methionine <=> 2-Polyprenyl-6-methoxyphenol + S-Adenosyl-L-homocysteine (R08769, EC 2.1.1.222). Catalysed by 2-polyprenyl-6-hydroxyphenyl methylase / 3-demethylubiquinone-9 3-methyltransferase: ubiG (D5067_0007440).
6) 2-Polyprenyl-6-methoxyphenol => 2-Methoxy-6-all-trans-polyprenyl-1,4-benzoquinol. 2-Polyprenyl-6-methoxyphenol + Oxygen <=> 2-Methoxy-6-all-trans-polyprenyl-1,4-benzoquinol + H2O (R12658, EC 1.14.13.-). Catalysed by 2-octaprenyl-6-methoxyphenol hydroxylase: ubiH (D5067_0004175).
7) 2-Methoxy-6-all-trans-polyprenyl-1,4-benzoquinol => 5-Methoxy-2-methyl-3-(all-trans-polyprenyl)benzene-1,4-diol. S-Adenosyl-L-methionine + 2-Methoxy-6-all-trans-polyprenyl-1,4-benzoquinol <=> S-Adenosyl-L-homocysteine + 5-Methoxy-2-methyl-3-(all-trans-polyprenyl)benzene-1,4-diol (R09737, EC 2.1.1.201). Catalysed by demethylmenaquinone methyltransferase / 2-methoxy-6-polyprenyl-1,4-benzoquinol methylase: ubiE.
8) 5-Methoxy-2-methyl-3-(all-trans-polyprenyl)benzene-1,4-diol => 3-Demethylubiquinol. 5-Methoxy-2-methyl-3-(all-trans-polyprenyl)benzene-1,4-diol + Reduced acceptor + Oxygen <=> 3-Demethylubiquinol + Acceptor + H2O (R12067, EC 1.14.99.60). Catalysed by 3-demethoxyubiquinol 3-hydroxylase: ubiF (D5067_0016515).
9) 3-Demethylubiquinol => Ubiquinol. S-Adenosyl-L-methionine + 3-Demethylubiquinol <=> S-Adenosyl-L-homocysteine + Ubiquinol (R12657, EC 2.1.1.64). Catalysed by 2-polyprenyl-6-hydroxyphenyl methylase / 3-demethylubiquinone-9 3-methyltransferase: ubiG.

Reaction sequence 6 (genes listed for only part of it)
1) GTP => Formamidopyrimidine nucleoside triphosphate. GTP + H2O <=> Formamidopyrimidine nucleoside triphosphate (R00428, EC 3.5.4.16). Catalysed by GTP cyclohydrolase IA: folE (D5067_0007680).
2) Formamidopyrimidine nucleoside triphosphate => 2,5-Diaminopyrimidine nucleoside triphosphate. Formamidopyrimidine nucleoside triphosphate + H2O <=> 2,5-Diaminopyrimidine nucleoside triphosphate + Formate (R05046, EC 3.5.4.16). Catalysed by GTP cyclohydrolase IA: folE.
3) 2,5-Diaminopyrimidine nucleoside triphosphate <=> 2,5-Diamino-6-(5'-triphosphoryl-3',4'-trihydroxy-2'-oxopentyl)-amino-4-oxopyrimidine (R05048, EC 3.5.4.16). Catalysed by GTP cyclohydrolase IA: folE.
4) 2,5-Diamino-6-(5'-triphosphoryl-3',4'-trihydroxy-2'-oxopentyl)-amino-4-oxopyrimidine => 7,8-Dihydroneopterin 3'-triphosphate. 7,8-Dihydroneopterin 3'-triphosphate + H2O <=> 2,5-Diamino-6-(5'-triphosphoryl-3',4'-trihydroxy-2'-oxopentyl)-amino-4-oxopyrimidine (R04639, EC 3.5.4.16). Catalysed by GTP cyclohydrolase IA: folE.
5) 7,8-Dihydroneopterin 3'-triphosphate => Dihydroneopterin phosphate. 7,8-Dihydroneopterin 3'-triphosphate + H2O <=> Dihydroneopterin phosphate + Diphosphate (R04638, EC 3.6.1.67). Catalysed by dihydroneopterin triphosphate diphosphatase: nudB (D5067_0009285).
6) Dihydroneopterin phosphate => 7,8-Dihydroneopterin. Reaction R04621. No gene is listed for this step.
Alternative to steps 5-6: 7,8-Dihydroneopterin 3'-triphosphate => 7,8-Dihydroneopterin. 7,8-Dihydroneopterin 3'-triphosphate + 3 H2O <=> 7,8-Dihydroneopterin + 3 Orthophosphate (R04620, EC 3.1.3.1). Catalysed by alkaline phosphatase: phoA (D5067_0018060).
7) 7,8-Dihydroneopterin => 6-(Hydroxymethyl)-7,8-dihydropterin. 7,8-Dihydroneopterin <=> Glycolaldehyde + 6-(Hydroxymethyl)-7,8-dihydropterin (R03504, EC 4.1.2.25). Catalysed by 7,8-dihydroneopterin aldolase/epimerase/oxygenase: folB (D5067_0003355).
8) 6-(Hydroxymethyl)-7,8-dihydropterin => 6-Hydroxymethyl-7,8-dihydropterin diphosphate. ATP + 6-(Hydroxymethyl)-7,8-dihydropterin <=> AMP + 6-Hydroxymethyl-7,8-dihydropterin diphosphate (R03503, EC 2.7.6.3). Catalysed by 2-amino-4-hydroxy-6-hydroxymethyldihydropteridine diphosphokinase: folK (D5067_0018970).
9) From the product of step 7: 6-(Hydroxymethyl)-7,8-dihydropterin => Dihydropteroate. 6-(Hydroxymethyl)-7,8-dihydropterin + 4-Aminobenzoate <=> Dihydropteroate + H2O (R03066, EC 2.5.1.15). Catalysed by dihydropteroate synthase: folP (D5067_0002760).
10) From the product of step 8: 6-Hydroxymethyl-7,8-dihydropterin diphosphate => Dihydropteroate. 6-Hydroxymethyl-7,8-dihydropterin diphosphate + 4-Aminobenzoate <=> Diphosphate + Dihydropteroate (R03067, EC 2.5.1.15). Catalysed by dihydropteroate synthase: folP.
11) Dihydropteroate => Dihydrofolate. ATP + Dihydropteroate + L-Glutamate <=> ADP + Orthophosphate + Dihydrofolate (R02237, EC 6.3.2.12, 6.3.2.17). Catalysed by dihydrofolate synthase / folylpolyglutamate synthase: folC (D5067_0007115).
12) Dihydrofolate <=> Tetrahydrofolate. Tetrahydrofolate + NAD+ <=> Dihydrofolate + NADH + H+ (R00936, EC 1.5.1.3). Catalysed by dihydrofolate reductase: folA (D5067_0019440). Alternatively: Tetrahydrofolate + NADP+ <=> Dihydrofolate + NADPH + H+ (R00939, EC 1.5.1.3). Catalysed by dihydrofolate reductase: folA.

Reaction sequence 7 (genes listed for only part of it)
1) Sulfur-carrier protein => Adenylyl-[sulfur-carrier protein]. Sulfur-carrier protein + ATP <=> Adenylyl-[sulfur-carrier protein] + Diphosphate (R07459, EC 2.7.7.73). Catalysed by sulfur carrier protein ThiS adenylyltransferase: D5067_0022060.
2) Adenylyl-[sulfur-carrier protein] => Thiocarboxy-[sulfur-carrier protein]. [Enzyme]-S-sulfanylcysteine + Adenylyl-[sulfur-carrier protein] + Reduced acceptor <=> AMP + Thiocarboxy-[sulfur-carrier protein] + [Enzyme]-cysteine + Acceptor (R07461, EC 2.8.1.4). Catalysed by tRNA uracil 4-sulfurtransferase: thiI (D5067_0017855).
3) New starting compound: L-Tyrosine => Iminoglycine. L-Tyrosine + S-Adenosyl-L-methionine + Reduced acceptor <=> Iminoglycine + 4-Cresol + 5'-Deoxyadenosine + L-Methionine + Acceptor (R10246, EC 4.1.99.19). Catalysed by 2-iminoacetate synthase: thiH (D5067_0022075).
4) 1-Deoxy-D-xylulose 5-phosphate + Iminoglycine + Thiocarboxy-[sulfur-carrier protein] => 2-[(2R,5Z)-2-Carboxy-4-methylthiazol-5(2H)-ylidene]ethyl phosphate. 1-Deoxy-D-xylulose 5-phosphate + Iminoglycine + Thiocarboxy-[sulfur-carrier protein] <=> 2-[(2R,5Z)-2-Carboxy-4-methylthiazol-5(2H)-ylidene]ethyl phosphate + Sulfur-carrier protein + 2 H2O (R10247, EC 2.8.1.10). Catalysed by thiazole synthase: D5067_0022070.
5) 2-[(2R,5Z)-2-Carboxy-4-methylthiazol-5(2H)-ylidene]ethyl phosphate => 2-(2-Carboxy-4-methylthiazol-5-yl)ethyl phosphate. Reaction R09977. No gene is listed for this step.
6) New starting compound: Aminoimidazole ribotide => 4-Amino-2-methyl-5-(phosphooxymethyl)pyrimidine. Aminoimidazole ribotide + S-Adenosyl-L-methionine <=> 4-Amino-2-methyl-5-(phosphooxymethyl)pyrimidine + 5'-Deoxyadenosine + L-Methionine + Formate + CO (R03472, EC 4.1.99.17). Catalysed by phosphomethylpyrimidine synthase: thiC (D5067_0022050).
7) 4-Amino-2-methyl-5-(phosphooxymethyl)pyrimidine => 4-Amino-5-hydroxymethyl-2-methylpyrimidine diphosphate. ATP + 4-Amino-2-methyl-5-(phosphooxymethyl)pyrimidine <=> ADP + 4-Amino-5-hydroxymethyl-2-methylpyrimidine diphosphate (R04509, EC 2.7.4.7). Catalysed by hydroxymethylpyrimidine/phosphomethylpyrimidine kinase: thiD (D5067_0007930).
8) 4-Amino-5-hydroxymethyl-2-methylpyrimidine diphosphate + 2-(2-Carboxy-4-methylthiazol-5-yl)ethyl phosphate => Thiamin monophosphate. 4-Amino-5-hydroxymethyl-2-methylpyrimidine diphosphate + 2-(2-Carboxy-4-methylthiazol-5-yl)ethyl phosphate <=> Thiamin monophosphate + Diphosphate + CO2 (R10712, EC 2.5.1.3). Catalysed by thiamine-phosphate pyrophosphorylase: thiE (D5067_0022055).
9) Thiamin monophosphate => Thiamin diphosphate. ATP + Thiamin monophosphate <=> ADP + Thiamin diphosphate (R00617, EC 2.7.4.16). Catalysed by thiamine-monophosphate kinase: thiL (D5067_0017880).

Reaction sequence 8
1) L-Glutamyl-tRNA(Glu) => (S)-4-Amino-5-oxopentanoate. Reaction R04109 (hemA), as in step 2 of reaction sequence 1.
2) (S)-4-Amino-5-oxopentanoate => 5-Aminolevulinate. Reaction R02272 (hemL), as in step 3 of reaction sequence 1.
3) 5-Aminolevulinate => Porphobilinogen. Reaction R00036 (hemB), as in step 4 of reaction sequence 1.
4) Porphobilinogen => Hydroxymethylbilane. Reaction R00084 (hemC), as in step 5 of reaction sequence 1.
5) Hydroxymethylbilane => Uroporphyrinogen III. Reaction R03165 (hemD), as in step 6 of reaction sequence 1.
6) Uroporphyrinogen III => Precorrin 2. 2 S-Adenosyl-L-methionine + Uroporphyrinogen III <=> 2 S-Adenosyl-L-homocysteine + Precorrin 2 (R03194, EC 2.1.1.107). Catalysed by uroporphyrin-III C-methyltransferase / precorrin-2 dehydrogenase / sirohydrochlorin ferrochelatase: cobA (D5067_0001795), cobA (D5067_0004825); uroporphyrin-III C-methyltransferase: hemX (D5067_0000880).
7) Precorrin 2 => Sirohydrochlorin. Precorrin 2 + NAD+ <=> Sirohydrochlorin + NADH + H+ (R03947, EC 1.3.1.76). Catalysed by uroporphyrin-III C-methyltransferase / precorrin-2 dehydrogenase / sirohydrochlorin ferrochelatase: cobA.
8) Sirohydrochlorin => Siroheme. Siroheme + 2 H+ <=> Fe2+ + Sirohydrochlorin (R02864, EC 4.99.1.4). Catalysed by uroporphyrin-III C-methyltransferase / precorrin-2 dehydrogenase / sirohydrochlorin ferrochelatase: cobA.

Reaction sequence 9
1) Chorismate <=> 4-Hydroxybenzoate. Reaction R01302 (ubiC), as in step 1 of reaction sequence 5.
2) 4-Hydroxybenzoate + all-trans-Polyprenyl diphosphate => 4-Hydroxy-3-polyprenylbenzoate. Reaction R05000 (D5067_0021850), as in step 2 of reaction sequence 5.
3) 4-Hydroxy-3-polyprenylbenzoate => 2-Polyprenylphenol. Reaction R04985 (ubiD, D5067_0004910, D5067_0007135), as in step 3 of reaction sequence 5.
4) 2-Polyprenylphenol => 2-Polyprenyl-6-hydroxyphenol. 2-Polyprenylphenol + Prephenate + Acceptor <=> 2-Polyprenyl-6-hydroxyphenol + Phenylpyruvate + CO2 + Reduced acceptor (R13439, EC 1.97.1.15). Catalysed by 2-(all-trans-polyprenyl)phenol 6-hydroxylase (prephenate) UbiU: D5067_0002855; 2-(all-trans-polyprenyl)phenol 6-hydroxylase (prephenate) UbiV: D5067_0002850.
5) 2-Polyprenyl-6-hydroxyphenol => 2-Polyprenyl-6-methoxyphenol. Reaction R08769 (ubiG), as in step 5 of reaction sequence 5.
6) 2-Polyprenyl-6-methoxyphenol => 2-Methoxy-6-all-trans-polyprenyl-1,4-benzoquinol. 2-Polyprenyl-6-methoxyphenol + Prephenate + Acceptor <=> 2-Methoxy-6-all-trans-polyprenyl-1,4-benzoquinol + Phenylpyruvate + CO2 + Reduced acceptor (R13440, EC 1.97.1.15). Catalysed by 2-(all-trans-polyprenyl)phenol 6-hydroxylase (prephenate) UbiU: D5067_0002855; 2-(all-trans-polyprenyl)phenol 6-hydroxylase (prephenate) UbiV: D5067_0002850.
7) 2-Methoxy-6-all-trans-polyprenyl-1,4-benzoquinol => 5-Methoxy-2-methyl-3-(all-trans-polyprenyl)benzene-1,4-diol. Reaction R09737 (ubiE), as in step 7 of reaction sequence 5.

This pathway is Biosynthesis of cofactors - Enterobacter huaxiensis.
KEGG pathway ehu01240
Class: Pathway map
